aromatic biogenic amine degradation (bacteria) in an organism or community that the file does not name
Subsystem of ecoli_k12_genome (kshitijtandon/fisabio-gapseq-workshop), a genome-scale metabolic model of an organism or community that the file does not name. It holds 43 reactions and 11 genes.

1. 2,5-dioxopentanoate:NADP+ 5-oxidoreductase (rxn00196_c0), EC 1.2.1.3, 1.1.1.70
   H2O + NADP + 2,5-Dioxopentanoate ⇌ 2 H+ + NADPH + 2-Oxoglutarate  (cytosol)
   Genes: NP_414846.1 or NP_415816.1 or NP_415903.4 or NP_415933.1 or NP_415961.1 or NP_416042.2 or NP_416260.1 or NP_417147.1 or NP_418045.4

2. Acetaldehyde:NAD+ oxidoreductase (rxn00506_c0), EC 1.2.1.5
   H2O + NAD + Acetaldehyde → 2 H+ + NADH + Acetate  (cytosol)
   Genes: NP_414846.1 or NP_415816.1 or NP_415903.4 or NP_415933.1 or NP_415961.1 or NP_416042.2 or NP_417147.1 or NP_418045.4

3. 3-aminopropanal:NAD+ oxidoreductase (rxn00653_c0), EC 1.2.1.5
   2 H+ + NADH + beta-Alanine ⇌ H2O + NAD + 3-Aminopropanal  (cytosol)
   Genes: NP_414846.1 or NP_415816.1 or NP_415903.4 or NP_415933.1 or NP_415961.1 or NP_416042.2 or NP_417147.1 or NP_418045.4

4. D-Glyceraldehyde:NAD+ oxidoreductase (rxn01286_c0), EC 1.2.1.3, 1.1.1.70
   H2O + NAD + D-Glyceraldehyde → 2 H+ + NADH + Glycerate  (cytosol)
   Genes: NP_414846.1 or NP_415816.1 or NP_415903.4 or NP_415933.1 or NP_415961.1 or NP_416042.2 or NP_417147.1 or NP_418045.4

5. 4-Aminobutyraldehyde:NAD+ oxidoreductase (rxn01459_c0), EC 1.2.1.3, 1.1.1.70
   H2O + NADP + 4-Aminobutanal → 2 H+ + NADPH + GABA  (cytosol)
   Genes: NP_414846.1 or NP_415816.1 or NP_415903.4 or NP_415933.1 or NP_415961.1 or NP_416042.2 or NP_417147.1 or NP_418045.4

6. Tryptamine:oxygen oxidoreductase(deaminating)(flavin-containing) (rxn01564_c0), EC 1.4.3.21, 1.4.3.4, 1.4.3.9
   H2O + O2 + Tryptamine → H2O2 + NH3 + Indoleacetaldehyde  (cytosol)
   Genes: NP_415904.3 or NP_416540.1

7. Indole-3-acetaldehyde:NAD+ oxidoreductase (rxn01937_c0), EC 1.2.1.3, 1.1.1.70
   H2O + NAD + Indoleacetaldehyde ⇌ 2 H+ + NADH + Indoleacetate  (cytosol)
   Genes: NP_414846.1 or NP_415816.1 or NP_415903.4 or NP_415933.1 or NP_415961.1 or NP_416042.2 or NP_417147.1 or NP_418045.4

8. Tyramine:oxygen oxidoreductase(deaminating)(flavin-containing) (rxn01715_c0), EC 1.4.3.21, 1.4.3.4, 1.4.3.9
   H2O + O2 + Tyramine → H2O2 + NH3 + 4-Hydroxyphenylacetaldehyde  (cytosol)
   Genes: NP_415904.3 or NP_416540.1

9. 4-Hydroxyphenylacetaldehyde:NAD+ oxidoreductase (rxn01943_c0), EC 1.2.1.5
   H2O + NAD + 4-Hydroxyphenylacetaldehyde ⇌ 2 H+ + NADH + 4-Hydroxyphenylacetate  (cytosol)
   Genes: NP_414846.1 or NP_415816.1 or NP_415903.4 or NP_415933.1 or NP_415961.1 or NP_416042.2 or NP_417147.1 or NP_418045.4

10. Aminoacetone:oxygen oxidoreductase(deaminating)(flavin-containing) (rxn01833_c0), EC 1.4.3.21, 1.4.3.4, 1.4.3.9
   H2O + O2 + Aminoacetone → H2O2 + NH3 + 2-Oxopropanal  (cytosol)
   Genes: NP_415904.3 or NP_416540.1

11. 4-[(1R)-2-Amino-1-hydroxyethyl]-1,2-benzenediol:oxygen oxidoreductase(deaminating)(flavin-containing) (rxn01836_c0), EC 1.4.3.21, 1.4.3.4, 1.4.3.9
   H2O + O2 + Arterenol → H2O2 + NH3 + 3,4-Dihydroxymandelaldehyde  (cytosol)
   Genes: NP_415904.3 or NP_416540.1

12. 3,4-Dihydroxymandelaldehyde:NAD+ oxidoreductase (rxn03335_c0), EC 1.2.1.5
   H2O + NAD + 3,4-Dihydroxymandelaldehyde ⇌ 2 H+ + NADH + Dihydroxymandelic acid  (cytosol)
   Genes: NP_414846.1 or NP_415816.1 or NP_415903.4 or NP_415933.1 or NP_415961.1 or NP_416042.2 or NP_417147.1 or NP_418045.4

13. 4-aminobutanal:NAD+ 1-oxidoreductase (rxn01851_c0), EC 1.2.1.19, 1.5.1.35
   H2O + NAD + 4-Aminobutanal → 2 H+ + NADH + GABA  (cytosol)
   Genes: NP_414846.1 or NP_415816.1 or NP_415903.4 or NP_415933.1 or NP_415961.1 or NP_416042.2 or NP_417147.1 or NP_418045.4

14. Phenethylamine:oxygen oxidoreductase (deaminating) (rxn01903_c0), EC 1.4.3.21, 1.4.3.4, 1.4.3.9
   H2O + O2 + Phenethylamine → H2O2 + NH3 + alpha-Tolualdehyde  (cytosol)
   Genes: NP_415904.3 or NP_416540.1

15. 5-Hydroxytryptamine:oxygen oxidoreductase(deaminating)(flavin-containing) (rxn02081_c0), EC 1.4.3.21, 1.4.3.4, 1.4.3.9
   H2O + O2 + Serotonin → H2O2 + NH3 + 5-Hydroxyindoleacetaldehyde  (cytosol)
   Genes: NP_415904.3 or NP_416540.1

16. 5-Hydroxyindoleacetaldehyde:NAD+ oxidoreductase (rxn03354_c0), EC 1.2.1.3, 1.1.1.70
   H2O + NAD + 5-Hydroxyindoleacetaldehyde ⇌ 2 H+ + NADH + 5-Hydroxyindoleacetate  (cytosol)
   Genes: NP_414846.1 or NP_415816.1 or NP_415903.4 or NP_415933.1 or NP_415961.1 or NP_416042.2 or NP_417147.1 or NP_418045.4

17. 4-[(1R)-1-Hydroxy-2-(methylamino)ethyl]-1,2-benzenediol:oxygen oxidoreductase(deaminating)(flavin-containing) (rxn02087_c0), EC 1.4.3.21, 1.4.3.4, 1.4.3.9
   H2O + O2 + L-Adrenaline → H2O2 + 3,4-Dihydroxymandelaldehyde + Methanamine  (cytosol)
   Genes: NP_415904.3 or NP_416540.1

18. 2-Propyn-1-al:NAD+ oxidoreductase (rxn02106_c0), EC 1.2.1.3, 1.1.1.70
   H2O + NAD + 2-Propyn-1-al ⇌ 2 H+ + NADH + Propynoate  (cytosol)
   Genes: NP_414846.1 or NP_415816.1 or NP_415903.4 or NP_415933.1 or NP_415961.1 or NP_416042.2 or NP_417147.1 or NP_418045.4

19. D-Glucuronolactone:NAD+ oxidoreductase (rxn02122_c0), EC 1.2.1.3, 1.1.1.70
   2 H2O + NAD + Glucurone → 3 H+ + NADH + D-Glucarate  (cytosol)
   Genes: NP_414846.1 or NP_415816.1 or NP_415903.4 or NP_415933.1 or NP_415961.1 or NP_416042.2 or NP_417147.1 or NP_418045.4

20. 4-Trimethylammoniobutanal:NAD+ 1-oxidoreductase (rxn02350_c0), EC 1.2.1.3, 1.1.1.70
   H2O + NAD + 4-Trimethylammoniobutanal ⇌ 2 H+ + NADH + gamma-butyrobetaine  (cytosol)
   Genes: NP_414846.1 or NP_415816.1 or NP_415903.4 or NP_415933.1 or NP_415961.1 or NP_416042.2 or NP_417147.1 or NP_418045.4

21. (S)-Methylmalonate semialdehyde:NAD+ oxidoreductase (rxn02729_c0), EC 1.2.1.3, 1.1.1.70
   H2O + NAD + 3-Oxo-2-methylpropanoate ⇌ 2 H+ + NADH + Methylmalonate  (cytosol)
   Genes: NP_414846.1 or NP_415816.1 or NP_415903.4 or NP_415933.1 or NP_415961.1 or NP_416042.2 or NP_417147.1 or NP_418045.4

22. N-Acetylputrescine:oxygen oxidoreductase(deaminating)(flavin-containing) (rxn02826_c0), EC 1.4.3.21, 1.4.3.4, 1.4.3.9
   H2O + O2 + N-Acetylputrescine → H2O2 + NH3 + N4-Acetylaminobutanal  (cytosol)
   Genes: NP_415904.3 or NP_416540.1

23. N4-Acetylaminobutanal:NAD+ oxidoreductase (rxn03423_c0), EC 1.2.1.3, 1.1.1.70
   H2O + NAD + N4-Acetylaminobutanal ⇌ 2 H+ + NADH + 4-Acetamidobutanoate  (cytosol)
   Genes: NP_414846.1 or NP_415816.1 or NP_415903.4 or NP_415933.1 or NP_415961.1 or NP_416042.2 or NP_417147.1 or NP_418045.4

24. Imidazole acetaldehyde:NAD+ oxidoreductase (rxn02853_c0), EC 1.2.1.3, 1.1.1.70
   H2O + NAD + Imidazole acetaldehyde ⇌ 2 H+ + NADH + 4-Imidazoleacetate  (cytosol)
   Genes: NP_414846.1 or NP_415816.1 or NP_415903.4 or NP_415933.1 or NP_415961.1 or NP_416042.2 or NP_417147.1 or NP_418045.4

25. 4-(2-Aminoethyl)-1,2-benzenediol:oxygen oxidoreductase(deaminating)(flavin-containing) (rxn02993_c0), EC 1.4.3.21, 1.4.3.4, 1.4.3.9
   H2O + O2 + Dopamine → H2O2 + NH3 + Protocatechuatealdehyde  (cytosol)
   Genes: NP_415904.3 or NP_416540.1

26. 3,4-Dihydroxyphenylacetaldehyde:NAD+ oxidoreductase (rxn02364_c0), EC 1.2.1.5
   H2O + NAD + Protocatechuatealdehyde ⇌ 2 H+ + NADH + Homoprotocatechuate  (cytosol)
   Genes: NP_414846.1 or NP_415816.1 or NP_415903.4 or NP_415933.1 or NP_415961.1 or NP_416042.2 or NP_417147.1 or NP_418045.4

27. 3alpha,7alpha-Dihydroxy-5beta-cholestan-26-al:NAD+ oxidoreductase (rxn03106_c0), EC 1.2.1.3, 1.1.1.70
   H2O + NAD + 3alpha,7alpha-Dihydroxy-5beta-cholestan-26-al ⇌ 2 H+ + NADH + 3alpha,7alpha-Dihydroxy-5beta-cholestanate  (cytosol)
   Genes: NP_414846.1 or NP_415816.1 or NP_415903.4 or NP_415933.1 or NP_415961.1 or NP_416042.2 or NP_417147.1 or NP_418045.4

28. N-Methylhistamine:oxygen oxidoreductase (deaminating) (copper-containing) (rxn03195_c0), EC 1.4.3.21, 1.4.3.4, 1.4.3.9
   H2O + O2 + 3-Methylhistamine → H2O2 + NH3 + Methylimidazoleacetaldehyde  (cytosol)
   Genes: NP_415904.3 or NP_416540.1

29. 3-Methoxytyramine:oxygen oxidoreductase (deaminating) (copper-containing) (rxn03342_c0), EC 1.4.3.21, 1.4.3.4, 1.4.3.9
   H2O + O2 + 3-Methoxytyramine → H2O2 + NH3 + 3-Methoxy-4-hydroxyphenylacetaldehyde  (cytosol)
   Genes: NP_415904.3 or NP_416540.1

30. L-Normetanephrine:oxygen oxidoreductase (deaminating) (copper-containing) (rxn03345_c0), EC 1.4.3.21, 1.4.3.4, 1.4.3.9
   H2O + O2 + L-Normetanephrine → H2O2 + NH3 + 3-Methoxy-4-hydroxyphenylglycolaldehyde  (cytosol)
   Genes: NP_415904.3 or NP_416540.1

31. 3-Methoxy-4-hydroxyphenylglycolaldehyde:NAD+ oxidoreductase (rxn03343_c0), EC 1.2.1.5
   H2O + NAD + 3-Methoxy-4-hydroxyphenylglycolaldehyde ⇌ 2 H+ + NADH + Vanillylmandelic acid  (cytosol)
   Genes: NP_414846.1 or NP_415816.1 or NP_415903.4 or NP_415933.1 or NP_415961.1 or NP_416042.2 or NP_417147.1 or NP_418045.4

32. L-Metanephrine:oxygen oxidoreductase (deaminating) (flavin-containing) (rxn03346_c0), EC 1.4.3.21, 1.4.3.4, 1.4.3.9
   H2O + O2 + L-Metanephrine → H2O2 + Methanamine + 3-Methoxy-4-hydroxyphenylglycolaldehyde  (cytosol)
   Genes: NP_415904.3 or NP_416540.1

33. 3-Hydroxykynurenamine:oxygen oxidoreductase(deaminating)(flavin-containing) (rxn03358_c0), EC 1.4.3.21, 1.4.3.4, 1.4.3.9
   O2 + 3-Hydroxykynurenamine → H2O2 + NH3 + Quinoline-4,8-diol  (cytosol)
   Genes: NP_415904.3 or NP_416540.1

34. 5-Hydroxykynurenamine:oxygen oxidoreductase(deaminating)(flavin-containing) (rxn03359_c0), EC 1.4.3.21, 1.4.3.4, 1.4.3.9
   O2 + 5-Hydroxykynurenamine → H2O2 + NH3 + Quinoline-4,6-diol  (cytosol)
   Genes: NP_415904.3 or NP_416540.1

35. Chloroacetaldehyde:NAD+ oxidoreductase (rxn03598_c0), EC 1.2.1.3, 1.1.1.70
   H2O + NAD + 2-Chloroethanal ⇌ 2 H+ + NADH + Chloroacetic acid  (cytosol)
   Genes: NP_414846.1 or NP_415816.1 or NP_415903.4 or NP_415933.1 or NP_415961.1 or NP_416042.2 or NP_417147.1 or NP_418045.4

36. Aldehyde:NAD+ oxidoreductase (rxn04234_c0), EC 1.2.1.3, 1.1.1.70
   H2O + NAD + Perillaldehyde ⇌ 2 H+ + NADH + Perillic acid  (cytosol)
   Genes: NP_414846.1 or NP_415816.1 or NP_415903.4 or NP_415933.1 or NP_415961.1 or NP_416042.2 or NP_417147.1 or NP_418045.4

37. 1-octanal dehydrogenase (NAD+) (rxn09975_c0), EC 1.2.1.3, 1.1.1.70
   H2O + NAD + octanal ⇌ 2 H+ + NADH + octanoate  (cytosol)
   Genes: NP_414846.1 or NP_415816.1 or NP_415903.4 or NP_415933.1 or NP_415961.1 or NP_416042.2 or NP_417147.1 or NP_418045.4

38. fatty aldehyde dehydrogenase (rxn19124_c0), EC 1.2.1.3, 1.1.1.70
   H2O + NAD + 1-Octanal ⇌ 2 H+ + NADH + octanoate  (cytosol)
   Genes: NP_414846.1 or NP_415816.1 or NP_415903.4 or NP_415933.1 or NP_415961.1 or NP_416042.2 or NP_417147.1 or NP_418045.4

39. didemethylcitalopram:oxygen oxidoreductase(deaminating)(flavin-containing) (rxn11875_c0), EC 1.4.3.21, 1.4.3.4, 1.4.3.9
   H2O + O2 + Didemethylcitalopram → H2O2 + NH3 + Citalopram aldehyde  (cytosol)
   Genes: NP_415904.3 or NP_416540.1

40. Citalopram:oxygen oxidoreductase(deaminating)(flavin-containing) (rxn12038_c0), EC 1.4.3.21, 1.4.3.4, 1.4.3.9
   H2O + O2 + Citalopram → H2O2 + Citalopram aldehyde + (CH3)2NH  (cytosol)
   Genes: NP_415904.3 or NP_416540.1

41. Demethylcitalopram:oxygen oxidoreductase(deaminating)(flavin-containing) (rxn12039_c0), EC 1.4.3.21, 1.4.3.4, 1.4.3.9
   H2O + O2 + Demethylcitalopram → H2O2 + Methanamine + Citalopram aldehyde  (cytosol)
   Genes: NP_415904.3 or NP_416540.1

42. glyceraldehyde-3-phosphate dehydrogenase [NAD] (rxn23850_c0), EC 1.2.1.3, 1.1.1.70
   H2O + NAD + Glyceraldehyde3-phosphate → 2 H+ + NADH + 3-Phosphoglycerate  (cytosol)
   Genes: NP_414846.1 or NP_415816.1 or NP_415903.4 or NP_415933.1 or NP_415961.1 or NP_416042.2 or NP_417147.1 or NP_418045.4

43. 3-Butyn-1-al:NAD+ oxidoreductase (rxn33160_c0), EC 1.2.1.3, 1.1.1.70
   H2O + NAD + 3-Butyn-1-al ⇌ 2 H+ + NADH + 3-Butynoate  (cytosol)
   Genes: NP_414846.1 or NP_415816.1 or NP_415903.4 or NP_415933.1 or NP_415961.1 or NP_416042.2 or NP_417147.1 or NP_418045.4

Genes: NP_414846.1, NP_415816.1, NP_415903.4, NP_415933.1, NP_415961.1, NP_416042.2, NP_416260.1, NP_417147.1, NP_418045.4, NP_415904.3, NP_416540.1